A KEGG organism pathway
Organism: Candidatus Methylopumilus universalis (Prokaryotes > Bacteria > Betaproteobacteria > Methylopumilus)
Projected from a reference pathway through KEGG orthologs, so not all of it need apply to this organism.
Only part of this genome's gene assignments is listed here.

## Reaction sequence 1 (genes listed for only part of it)
1. IMP => Xanthosine 5'-phosphate. IMP + NAD+ + H2O <=> Xanthosine 5'-phosphate + NADH + H+ (R01130, EC 1.1.1.205). Catalysed by IMP dehydrogenase: guaB (FIT94_04230).
2. Xanthosine 5'-phosphate => GMP. ATP + Xanthosine 5'-phosphate + Ammonia <=> AMP + Diphosphate + GMP (R01230, EC 6.3.5.2). Catalysed by GMP synthase (glutamine-hydrolysing): guaA (FIT94_04235). Alternatively: ATP + Xanthosine 5'-phosphate + L-Glutamine + H2O <=> AMP + Diphosphate + GMP + L-Glutamate (R01231, EC 6.3.5.2). Catalysed by GMP synthase (glutamine-hydrolysing): guaA.
3. GMP <=> GDP. Reaction R00332.
4. GDP <=> GTP. ATP + GDP <=> ADP + GTP (R00330, EC 2.7.4.6). Catalysed by nucleoside-diphosphate kinase: FIT94_04005.

## Reaction sequence 2 (genes listed for only part of it)
1. ADP => dADP. Reaction R02017.
2. dADP <=> dATP. ATP + dADP <=> ADP + dATP (R01137, EC 2.7.4.6). Catalysed by nucleoside-diphosphate kinase: FIT94_04005.
3. New starting compound: GDP => dGDP. Reaction R02019.
4. dGDP <=> dGTP. ATP + dGDP <=> ADP + dGTP (R01857, EC 2.7.4.6). Catalysed by nucleoside-diphosphate kinase: FIT94_04005.
5. New starting compound: CDP => dCDP. Reaction R02024.
6. dCDP <=> dCTP. ATP + dCDP <=> ADP + dCTP (R02326, EC 2.7.4.6). Catalysed by nucleoside-diphosphate kinase: FIT94_04005.
7. New starting compound: UDP <=> dUDP. Reaction R02018.
8. dUDP <=> dUTP. ATP + dUDP <=> ADP + dUTP (R02331, EC 2.7.4.6). Catalysed by nucleoside-diphosphate kinase: FIT94_04005.

## Reaction sequence 3 (genes listed for only part of it)
1. AMP => IMP. Reaction R00181.
2. IMP => Inosine. IMP + H2O <=> Inosine + Orthophosphate (R01126, EC 3.1.3.5). Catalysed by 5'/3'-nucleotidase: surE (FIT94_02160).
3. From the substrate of step 1: AMP => Adenosine. AMP + H2O <=> Adenosine + Orthophosphate (R00183, EC 3.1.3.5). Catalysed by 5'/3'-nucleotidase: surE.
4. Adenosine => Inosine. Adenosine + H2O <=> Inosine + Ammonia (R01560, EC 3.5.4.4). Catalysed by purine-nucleoside/S-methyl-5'-thioadenosine phosphorylase / adenosine deaminase: pgeF (FIT94_03950).
5. Inosine <=> Hypoxanthine. Inosine + Orthophosphate <=> Hypoxanthine + alpha-D-Ribose 1-phosphate (R01863, EC 2.4.2.1). Catalysed by purine-nucleoside/S-methyl-5'-thioadenosine phosphorylase / adenosine deaminase: pgeF.
6. Hypoxanthine => Xanthine. Reaction R01768 or R01769.
7. Xanthine => Urate. Reaction R02103 or R02107.

## Reaction sequence 4 (genes listed for only part of it)
1. IMP => N6-(1,2-Dicarboxyethyl)-AMP. Reaction R01135.
2. N6-(1,2-Dicarboxyethyl)-AMP => AMP. N6-(1,2-Dicarboxyethyl)-AMP <=> Fumarate + AMP (R01083, EC 4.3.2.2). Catalysed by adenylosuccinate lyase: purB (FIT94_02175).
3. AMP <=> ADP. Reaction R00127 or R00333.
4. ADP <=> ATP. ATP + NDP <=> ADP + Nucleoside triphosphate (R00331, EC 2.7.4.6). Catalysed by nucleoside-diphosphate kinase: FIT94_04005.

## Reaction sequence 5 (genes listed for only part of it)
1. GMP => Guanosine. GMP + H2O <=> Guanosine + Orthophosphate (R01227, EC 3.1.3.5). Catalysed by 5'/3'-nucleotidase: surE.
2. Guanosine <=> Guanine. Guanosine + Orthophosphate <=> Guanine + alpha-D-Ribose 1-phosphate (R02147, EC 2.4.2.1). Catalysed by purine-nucleoside/S-methyl-5'-thioadenosine phosphorylase / adenosine deaminase: pgeF.
3. Guanine => Xanthine. Reaction R01676.
4. Xanthine => Urate. Reaction R02103 or R02107.

## Further reactions
  dTDP <=> dTTP. ATP + dTDP <=> ADP + dTTP (R02093, EC 2.7.4.6). Catalysed by nucleoside-diphosphate kinase: FIT94_04005.
  UDP <=> UTP. ATP + UDP <=> ADP + UTP (R00156, EC 2.7.4.6). Catalysed by nucleoside-diphosphate kinase: FIT94_04005.
  CTP <=> CDP. ATP + CDP <=> ADP + CTP (R00570, EC 2.7.4.6). Catalysed by nucleoside-diphosphate kinase: FIT94_04005.
  dGMP => Deoxyguanosine. dGMP + H2O <=> Deoxyguanosine + Orthophosphate (R01968, EC 3.1.3.5). Catalysed by 5'/3'-nucleotidase: surE.
  Uracil => UMP. UMP + Diphosphate <=> Uracil + 5-Phospho-alpha-D-ribose 1-diphosphate (R00966, EC 2.4.2.9). Catalysed by pyrimidine operon attenuation protein / uracil phosphoribosyltransferase: pyrR (FIT94_01890).
  UMP => Uridine. UMP + H2O <=> Uridine + Orthophosphate (R00963, EC 3.1.3.5). Catalysed by 5'/3'-nucleotidase: surE.
  CMP => Cytidine. CMP + H2O <=> Cytidine + Orthophosphate (R00511, EC 3.1.3.5). Catalysed by 5'/3'-nucleotidase: surE.
  dUMP => Deoxyuridine. dUMP + H2O <=> Deoxyuridine + Orthophosphate (R02102, EC 3.1.3.5). Catalysed by 5'/3'-nucleotidase: surE.
  dCMP => Deoxycytidine. dCMP + H2O <=> Deoxycytidine + Orthophosphate (R01664, EC 3.1.3.5). Catalysed by 5'/3'-nucleotidase: surE.
  dTMP => Thymidine. dTMP + H2O <=> Thymidine + Orthophosphate (R01569, EC 3.1.3.5). Catalysed by 5'/3'-nucleotidase: surE.
  Adenosine <=> Adenine. Adenosine + Orthophosphate <=> Adenine + alpha-D-Ribose 1-phosphate (R01561, EC 2.4.2.1). Catalysed by purine-nucleoside/S-methyl-5'-thioadenosine phosphorylase / adenosine deaminase: pgeF.
  Xanthosine 5'-phosphate => Xanthosine. Xanthosine 5'-phosphate + H2O <=> Xanthosine + Orthophosphate (R02719, EC 3.1.3.5). Catalysed by 5'/3'-nucleotidase: surE.
  XTP => Xanthosine 5'-phosphate. XTP + H2O <=> Xanthosine 5'-phosphate + Diphosphate (R02720, EC 3.6.1.66). Catalysed by XTP/dITP diphosphohydrolase: rdgB (FIT94_00140).
  dIDP <=> dITP. ATP + dIDP <=> ADP + dITP (R03530, EC 2.7.4.6). Catalysed by nucleoside-diphosphate kinase: FIT94_04005.
  dITP => 2'-Deoxyinosine 5'-phosphate. dITP + H2O <=> 2'-Deoxyinosine 5'-phosphate + Diphosphate (R03531, EC 3.6.1.66). Catalysed by XTP/dITP diphosphohydrolase: rdgB.
  2'-Deoxyinosine 5'-phosphate => Deoxyinosine. 2'-Deoxyinosine 5'-phosphate + H2O <=> Deoxyinosine + Orthophosphate (R12958, EC 3.1.3.5). Catalysed by 5'/3'-nucleotidase: surE.
  IDP <=> ITP. ATP + IDP <=> ADP + ITP (R00722, EC 2.7.4.6). Catalysed by nucleoside-diphosphate kinase: FIT94_04005.
  dAMP => Deoxyadenosine. dAMP + H2O <=> Deoxyadenosine + Orthophosphate (R02088, EC 3.1.3.5). Catalysed by 5'/3'-nucleotidase: surE.

This pathway is Nucleotide metabolism - Candidatus Methylopumilus universalis.
KEGG pathway muv01232
Class: Pathway map
